Amino Acid Metabolism in Campylobacter hyointestinalis subsp hyointestinalis LMG 9260
Subsystem of EMBL GEMs Campylobacter hyointestinalis subsp hyointestinalis LMG 9260, a genome-scale metabolic model of Campylobacter hyointestinalis subsp hyointestinalis LMG 9260. It holds 3 reactions and 3 genes.
The model file names no subsystems; reactions are grouped by the subsystem or pathway that their identifiers have in BiGG, VMH, KEGG or MetaCyc, so a group may be only a fragment of its pathway.

1. Carboxyspermidine dehydrogenase (CSPMDDH), EC 1.5.1.43
   L-Aspartate 4-semialdehyde + H+ + Nicotinamide adenine dinucleotide phosphate - reduced + Putrescine -> H2O + Nicotinamide adenine dinucleotide phosphate + Carboxyspermidine  (cytosol)
   Genes: WP_064019617.1

2. Carboxynorspermidine decarboxylase (CSPMDDC), EC 4.1.1.96
   H+ + Carboxyspermidine -> CO2 + Spermidine  (cytosol)
   Genes: WP_034962144.1

3. Ornithine transacetylase (ORNTAC), EC 2.3.1.35
   N2-Acetyl-L-ornithine + L-Glutamate <-> N-Acetyl-L-glutamate + Ornithine  (cytosol)
   Genes: WP_034963793.1

Genes: WP_034962144.1, WP_064019617.1, WP_034963793.1